Transport, Outer Membrane Porin in an organism or community that the file does not name
Subsystem of E. coli iJR904 (bioasp/meneco-pp), a genome-scale metabolic model of an organism or community that the file does not name. It holds 177 reactions.
The model file names no subsystems; reactions are grouped by the subsystem or pathway that their identifiers have in BiGG, VMH, KEGG or MetaCyc, so a group may be only a fragment of its pathway.

reaction | equation | compartment | EC | gene rule | PMID
23CAMPtex: 23cAMP transport via diffusion (extracellular to periplasm) | 2',3'-Cyclic AMP [extraorganism] <-> 2',3'-Cyclic AMP [periplasm] | several | - | - | -
23CCMPtex: 23cCMP transport via diffusion (extracellular to periplasm) | 2',3'-Cyclic CMP [extraorganism] <-> 2',3'-Cyclic CMP [periplasm] | several | - | - | -
23CGMPtex: 23cGMP transport via diffusion (extracellular to periplasm) | 2',3'-Cyclic GMP [extraorganism] <-> 2',3'-Cyclic GMP [periplasm] | several | - | - | -
23DAPPAtex: 2,3-diaminopropionate transport via diffusion | 2,3-diaminopropionate [extraorganism] <-> 2,3-diaminopropionate [periplasm] | several | - | - | -
26DAHtex: Meso-2,6-Diaminoheptanedioate transport via diffusion (extracellular to periplasm) | Meso-2,6-Diaminoheptanedioate [extraorganism] <-> Meso-2,6-Diaminoheptanedioate [periplasm] | several | - | - | -
34dhpactex: Dihydroxyphenylacetaldehyde transport via diffusion (extracellular to periplasm) | 3,4-Dihydroxyphenylacetaldehyde [extraorganism] <-> 3,4-Dihydroxyphenylacetaldehyde [periplasm] | several | - | - | -
3HPPtex: 3-hydroxypropionate transport via diffusion (extracellular to periplasm) | 3-Hydroxypropanoate [extraorganism] <-> 3-Hydroxypropanoate [periplasm] | several | - | - | -
3UMPtex: 3UMP transport via diffusion (extracellular to periplasm) | 3 UMP C9H11N2O9P [extraorganism] <-> 3 UMP C9H11N2O9P [periplasm] | several | - | - | -
4HOXPACDtex: 4-hydroxyphenylacetaldehyde transport via diffusion (extracellular to periplasm) | 4-Hydroxyphenylacetaldehyde [extraorganism] <-> 4-Hydroxyphenylacetaldehyde [periplasm] | several | - | - | -
5DGLCNtex: 5-Dehydro-D-gluconate transport via diffusion (extracellular to periplasm) | 5-Dehydro-D-gluconate [extraorganism] <-> 5-Dehydro-D-gluconate [periplasm] | several | - | - | -
ABUTtex: 4-aminobutyrate transport via diffusion (extracellular to periplasm) | 4-Aminobutanoate [extraorganism] <-> 4-Aminobutanoate [periplasm] | several | - | - | -
ACACtex: Acetoacetate transport via diffusion (extracellular to periplasm) | Acetoacetate [extraorganism] <-> Acetoacetate [periplasm] | several | - | - | -
ACALDtex: Acetaldehyde transport via diffusion (extracellular to periplasm) | Acetaldehyde [extraorganism] <-> Acetaldehyde [periplasm] | several | - | - | -
ACGAL1Ptex: N-acetyl-D-galactosamine 1-phosphate transport via diffusion (extracellular to periplasm) | N-Acetyl-D-galactosamine 1-phosphate [extraorganism] <-> N-Acetyl-D-galactosamine 1-phosphate [periplasm] | several | - | - | -
ACGALtex: N-acetyl-D-galactosamine transport via diffusion (extracellular to periplasm) | N-Acetyl-D-galactosamine [extraorganism] <-> N-Acetyl-D-galactosamine [periplasm] | several | - | - | -
ACGAM1Ptex: N-acetyl-D-glucosamine 1-phosphate transport via diffusion (extracellular to periplasm) | N-Acetyl-D-glucosamine 1-phosphate [extraorganism] <-> N-Acetyl-D-glucosamine 1-phosphate [periplasm] | several | - | - | -
ACMANAtex: N-acetyl-D-mannosamine transport via diffusion (extracellular to periplasm) | N-Acetyl-D-mannosamine [extraorganism] <-> N-Acetyl-D-mannosamine [periplasm] | several | - | - | -
ACMUMtex: N-acetylmuramate transport via diffusion (extracellular to periplasm) | N-Acetylmuramate [extraorganism] -> N-Acetylmuramate [periplasm] | several | - | - | -
ACtex: Acetate transport via diffusion (extracellular to periplasm) | Acetate [extraorganism] <-> Acetate [periplasm] | several | - | - | -
ADEtex: Adenine transport via diffusion (extracellular to periplasm) | Adenine [extraorganism] <-> Adenine [periplasm] | several | - | - | -
AGMtex: Agmatine transport via diffusion (extracellular to periplasm) | Agmatine [extraorganism] <-> Agmatine [periplasm] | several | - | - | -
AKGtex: Alpha-ketoglutarate transport via diffusion (extracellular to periplasm) | 2-Oxoglutarate [extraorganism] <-> 2-Oxoglutarate [periplasm] | several | - | - | -
ALAALAtex: D-alanyl-D-alanine (DalaDala) transport via diffusion (extracellular to periplasm) | D-Alanyl-D-alanine [extraorganism] <-> D-Alanyl-D-alanine [periplasm] | several | - | - | -
ALLtex: Allose transport via diffusion (extracellular to periplasm) | all-D [extraorganism] <-> all-D [periplasm] | several | - | - | -
AMPtex: AMP transport via diffusion (extracellular to periplasm) | AMP C10H12N5O7P [extraorganism] <-> AMP C10H12N5O7P [periplasm] | several | - | - | -
ANHGMtex: GlcNAc-anhMurNAc transport via diffusion (extracellular to periplasm) | N-Acetyl-D-glucosamine(anhydrous)N-Acetylmuramic acid [extraorganism] <-> N-Acetyl-D-glucosamine(anhydrous)N-Acetylmuramic acid [periplasm] | several | - | - | -
ARBTtex: Arbutin transport via diffusion (extracellular to periplasm) | Arbutin C12H16O7 [extraorganism] -> Arbutin C12H16O7 [periplasm] | several | - | - | -
ARBtex: L-arabinose transport via diffusion (extracellular to periplasm) | arab-L [extraorganism] <-> arab-L [periplasm] | several | - | - | -
ARGtex: L-arginine transport via diffusion (extracellular to periplasm) | arg-L [extraorganism] <-> arg-L [periplasm] | several | - | - | -
ASCBtex: L-ascorbate transport via diffusion (extracellular to periplasm) | ascb-L [extraorganism] <-> ascb-L [periplasm] | several | - | - | -
ASO3tex: Arsenite transport via diffusion (extracellular to periplasm) | Arsenite [extraorganism] <-> Arsenite [periplasm] | several | - | - | -
ASPtex: L-aspartate transport via diffusion (extracellular to periplasm) | asp-L [extraorganism] <-> asp-L [periplasm] | several | - | - | -
BTNtex: Biotin transport via diffusion (extracellular to periplasm) | Biotin [extraorganism] <-> Biotin [periplasm] | several | - | - | -
CD2tex: Cadmium (Cd+2) transport via diffusion (extracellular to periplasm) | Cadmium [extraorganism] <-> Cadmium [periplasm] | several | - | - | -
CGLYtex: L-Cysteinylglycine transport via diffusion (extracellular to periplasm) | Cys Gly C5H10N2O3S [extraorganism] <-> Cys Gly C5H10N2O3S [periplasm] | several | - | - | -
CHLtex: Choline transport via diffusion (extracellular to periplasm) | Choline C5H14NO [extraorganism] <-> Choline C5H14NO [periplasm] | several | - | - | -
CHTBStex: Chitobiose transport via diffusion (extracellular to periplasm) | N,N'-diacetylchitobiose [extraorganism] <-> N,N'-diacetylchitobiose [periplasm] | several | - | - | -
CITtex: Citrate transport via diffusion (extracellular to periplasm) | Citrate [extraorganism] <-> Citrate [periplasm] | several | - | - | -
CLtex: Chloride (Cl-1) transport via diffusion (extracellular to periplasm) | Chloride [extraorganism] <-> Chloride [periplasm] | several | - | - | -
CMtex: Chloramphenicol transport via diffusion (extracellular to periplasm) | Chloramphenicol [extraorganism] <-> Chloramphenicol [periplasm] | several | - | - | -
CO2tex: CO2 transport via diffusion (extracellular to periplasm) | CO2 [extraorganism] <-> CO2 [periplasm] | several | - | - | -
COBALT2tex: Cobalt (Co+2) transport via diffusion (extracellular to periplasm) | Co2+ [extraorganism] <-> Co2+ [periplasm] | several | - | - | -
CRNtex: L-carnitine transport via diffusion (extracellular to periplasm) | L-Carnitine [extraorganism] <-> L-Carnitine [periplasm] | several | - | - | -
CYNTtex: Cyanate transport via diffusion (extracellular to periplasm) | Cyanate [extraorganism] <-> Cyanate [periplasm] | several | - | - | -
CYSDtex: D-cysteine transport via diffusion (extracellular to periplasm) | cys-D [extraorganism] <-> cys-D [periplasm] | several | - | - | -
CYStex: L-cysteine transport via diffusion (extracellular to periplasm) | cys-L [extraorganism] <-> cys-L [periplasm] | several | - | - | -
CYTDtex: Cytidine transport via diffusion (extracellular to periplasm) | Cytidine [extraorganism] <-> Cytidine [periplasm] | several | - | - | -
DALAtex: D-Alanine transport via diffusion (extracellular to periplasm) | ala-D [extraorganism] <-> ala-D [periplasm] | several | - | - | -
DAMPtex: DAMP transport via diffusion (extracellular to periplasm) | DAMP C10H12N5O6P [extraorganism] <-> DAMP C10H12N5O6P [periplasm] | several | - | - | -
DAPtex: 1,5-Diaminopentane transport via diffusion (extracellular to periplasm) | 1,5-Diaminopentane [extraorganism] <-> 1,5-Diaminopentane [periplasm] | several | - | - | -
DCAtex: Decanoate transport via diffusion (extracellular to periplasm) | Decanoate (n-C10:0) [extraorganism] <-> Decanoate (n-C10:0) [periplasm] | several | - | - | -
DCMPtex: DCMP transport via diffusion (extracellular to periplasm) | DCMP C9H12N3O7P [extraorganism] <-> DCMP C9H12N3O7P [periplasm] | several | - | - | -
DDGLCNtex: 2-dehydro-3-deoxy-D-gluconate transport via diffusion (extracellular to periplasm) | 2-Dehydro-3-deoxy-D-gluconate [extraorganism] <-> 2-Dehydro-3-deoxy-D-gluconate [periplasm] | several | - | - | -
DGSNtex: Deoxyguanosine transport via diffusion (extracellular to periplasm) | Deoxyguanosine [extraorganism] <-> Deoxyguanosine [periplasm] | several | - | - | -
DHAtex: Dihydroxyacetone transport via diffusion (extracellular to periplasm) | Dihydroxyacetone [extraorganism] <-> Dihydroxyacetone [periplasm] | several | - | - | -
DMStex: Dimethyl sulfide transport via diffusion (extracellular to periplasm) | Dimethyl sulfide [extraorganism] <-> Dimethyl sulfide [periplasm] | several | - | - | -
DSERtex: D-serine transport via diffusion (extracellular to periplasm) | ser-D [extraorganism] <-> ser-D [periplasm] | several | - | - | -
DTMPtex: DTMP transport via diffusion (extracellular to periplasm) | DTMP C10H13N2O8P [extraorganism] <-> DTMP C10H13N2O8P [periplasm] | several | - | - | -
ETHSO3tex: Ethanesulfonate transport via diffusion (extracellular to periplasm) | Ethanesulfonate [extraorganism] <-> Ethanesulfonate [periplasm] | several | - | - | -
ETOHtex: Ethanol transport via diffusion (extracellular to periplasm) | Ethanol [extraorganism] <-> Ethanol [periplasm] | several | - | - | -
F6Ptex: Fructose 6-phosphate transport via diffusion (extracellular to periplasm) | D-Fructose 6-phosphate [extraorganism] <-> D-Fructose 6-phosphate [periplasm] | several | - | - | -
FE3tex: Iron (III) transport via diffusion (extracellular to periplasm) | Iron (Fe3+) [extraorganism] <-> Iron (Fe3+) [periplasm] | several | - | - | -
FORtex: Formate transport via diffusion (extracellular to periplasm) | Formate [extraorganism] <-> Formate [periplasm] | several | - | - | -
FRUtex: D-fructose transport via diffusion (extracellular to periplasm) | D-Fructose [extraorganism] <-> D-Fructose [periplasm] | several | - | - | -
FUMtex: Fumarate transport via diffusion (extracellular to periplasm) | Fumarate [extraorganism] <-> Fumarate [periplasm] | several | - | - | -
FUSAtex: Fusidic acid transport via diffusion (extracellular to periplasm) | Fusidic acid [extraorganism] <-> Fusidic acid [periplasm] | several | - | - | -
G3PItex: Glycero-3-phospho-1-inositol transport via diffusion (extracellular to periplasm) | Sn-Glycero-3-phospho-1-inositol [extraorganism] <-> Sn-Glycero-3-phospho-1-inositol [periplasm] | several | - | - | -
G6Ptex: Glucose 6-phosphate transport via diffusion (extracellular to periplasm) | D-Glucose 6-phosphate [extraorganism] <-> D-Glucose 6-phosphate [periplasm] | several | - | - | -
GALBDtex: Beta D-galactose transport via diffusion (extracellular to periplasm) | gal-bD [extraorganism] <-> gal-bD [periplasm] | several | - | - | -
GALCTNLtex: L-galactonate transport via diffusion (extracellular to periplasm) | galctn-L [extraorganism] <-> galctn-L [periplasm] | several | - | - | -
GALCTNtex: D-galactonate transport via diffusion (extracellular to periplasm) | galctn-D [extraorganism] <-> galctn-D [periplasm] | several | - | - | -
GALTtex: Galactitol transport via diffusion (extracellular to periplasm) | Galactitol [extraorganism] <-> Galactitol [periplasm] | several | - | - | -
GALURtex: D-galacturonate transport via diffusion (extracellular to periplasm) | D-Galacturonate [extraorganism] <-> D-Galacturonate [periplasm] | several | - | - | -
GALtex: D-galactose transport via diffusion (extracellular to periplasm) | D-Galactose [extraorganism] <-> D-Galactose [periplasm] | several | - | - | -
GAMAN6Ptex: D-glucosamine 6-phosphate transport via diffusion (extracellular to periplasm) | D-Glucosamine 6-phosphate [extraorganism] <-> D-Glucosamine 6-phosphate [periplasm] | several | - | - | -
GAMtex: D-glucosamine transport via diffusion (extracellular to periplasm) | D-Glucosamine [extraorganism] <-> D-Glucosamine [periplasm] | several | - | - | -
GBBTNtex: Gamma-butyrobetaine transport via diffusion (extracellular to periplasm) | Gamma-butyrobetaine [extraorganism] <-> Gamma-butyrobetaine [periplasm] | several | - | - | -
GDPtex: GDP transport via diffusion (extracellular to periplasm) | GDP C10H12N5O11P2 [extraorganism] <-> GDP C10H12N5O11P2 [periplasm] | several | - | - | -
GLCNtex: D-gluconate transport via diffusion (extracellular to periplasm) | D-Gluconate [extraorganism] <-> D-Gluconate [periplasm] | several | - | - | -
GLCRtex: D-glucarate transport via diffusion (extracellular to periplasm) | D-Glucarate [extraorganism] <-> D-Glucarate [periplasm] | several | - | - | -
GLCUR1Ptex: D-glucuronate 1-phosphate transport via diffusion (extracellular to periplasm) | D-Glucuronate 1-phosphate [extraorganism] <-> D-Glucuronate 1-phosphate [periplasm] | several | - | - | -
GLCURtex: D-glucuronat transport via diffusion (extracellular to periplasm) | D-Glucuronate [extraorganism] <-> D-Glucuronate [periplasm] | several | - | - | -
GLCtex: Glucose transport via diffusion (extracellular to periplasm) | glc-D [extraorganism] <-> glc-D [periplasm] | several | - | - | -
GLUtex: L-glutamate transport via diffusion (extracellular to periplasm) | glu-L [extraorganism] <-> glu-L [periplasm] | several | - | - | -
GLYALDtex: Glyceraldehyde transport via diffusion (extracellular to periplasm) | D-Glyceraldehyde [extraorganism] <-> D-Glyceraldehyde [periplasm] | several | - | - | -
GLYC2Ptex: Glycerol-2-phosphate transport via diffusion (extracellular to periplasm) | Glycerol 2-phosphate [extraorganism] <-> Glycerol 2-phosphate [periplasm] | several | - | - | -
GLYC3Ptex: Glycerol-3-phosphate transport via diffusion (extracellular to periplasm) | Glycerol 3-phosphate [extraorganism] <-> Glycerol 3-phosphate [periplasm] | several | - | - | -
GLYCAtex: D-glycerate transport via diffusion (extracellular to periplasm) | (R)-Glycerate [extraorganism] <-> (R)-Glycerate [periplasm] | several | - | - | -
GLYtex: Glycine transport via diffusion (extracellular to periplasm) | Glycine [extraorganism] <-> Glycine [periplasm] | several | - | - | -
GMPtex: GMP transport via diffusion (extracellular to periplasm) | GMP C10H12N5O8P [extraorganism] <-> GMP C10H12N5O8P [periplasm] | several | - | - | -
GSNtex: Guanosine transport via diffusion (extracellular to periplasm) | Guanosine [extraorganism] <-> Guanosine [periplasm] | several | - | - | -
GTHOXtex: Glutathione (ox) transport via diffusion (extracellular to periplasm) | Oxidized glutathione [extraorganism] <-> Oxidized glutathione [periplasm] | several | - | - | -
GTHRDtex: Glutathione transport via diffusion (extracellular to periplasm) | Reduced glutathione [extraorganism] <-> Reduced glutathione [periplasm] | several | - | - | -
H2O2tex: Hydrogen peroxide transport via diffusion (external) | Hydrogen peroxide [extraorganism] <-> Hydrogen peroxide [periplasm] | several | - | - | -
H2Otex: H2O transport via diffusion (extracellular to periplasm) | H2O [extraorganism] <-> H2O [periplasm] | several | - | - | -
H2Stex: H2s transport via diffusion (extracellular to periplasm) | Hydrogen sulfide [extraorganism] <-> Hydrogen sulfide [periplasm] | several | - | - | -
H2tex: Hydrogen transport via diffusion (extracellular to periplasm) | Hydrogen [extraorganism] <-> Hydrogen [periplasm] | several | - | - | -
HCINNMtex: 3-hydroxycinnamic acid transport via diffusion (extracellular to periplasm) | 3-hydroxycinnamic acid [extraorganism] <-> 3-hydroxycinnamic acid [periplasm] | several | - | - | -
HOMtex: L-homoserine transport via diffusion (extracellular to periplasm) | hom-L [extraorganism] <-> hom-L [periplasm] | several | - | - | -
Htex: Proton transport via diffusion (extracellular to periplasm) | H+ [extraorganism] <-> H+ [periplasm] | several | - | - | -
IMPtex: IMP transport via diffusion (extracellular to periplasm) | IMP C10H11N4O8P [extraorganism] <-> IMP C10H11N4O8P [periplasm] | several | - | - | -
INSTtex: Inositol transport via diffusion (extracellular to periplasm) | Myo-Inositol [extraorganism] <-> Myo-Inositol [periplasm] | several | - | - | -
ISETACtex: Isethionate transport via diffusion (extracellular to periplasm) | Isethionic acid [extraorganism] <-> Isethionic acid [periplasm] | several | - | - | -
Ktex: Potassium transport via diffusion (extracellular to periplasm) | Potassium [extraorganism] <-> Potassium [periplasm] | several | - | - | -
LALADGLUtex: L-alanyl-D-glutamate transport via diffusion (extracellular to periplasm) | L-alanine-D-glutamate [extraorganism] <-> L-alanine-D-glutamate [periplasm] | several | - | - | -
LALALGLUtex: L-alanyl-L-glutamate transport via diffusion (extracellular to periplasm) | L-alanine-L-glutamate [extraorganism] <-> L-alanine-L-glutamate [periplasm] | several | - | - | -
LCTStex: Lactose transport via diffusion (extracellular to periplasm) | Lactose C12H22O11 [extraorganism] <-> Lactose C12H22O11 [periplasm] | several | - | - | -
LIPOtex: Lipoate transport via diffusion (extracellular to periplasm) | Lipoate [extraorganism] <-> Lipoate [periplasm] | several | - | - | -
LYStex: L-lysine transport via diffusion (extracellular to periplasm) | lys-L [extraorganism] <-> lys-L [periplasm] | several | - | - | -
MALDtex: D-Malate transport via diffusion (extracellular to periplasm) | mal-D [extraorganism] <-> mal-D [periplasm] | several | - | - | -
MALtex: Malate transport via diffusion (extracellular to periplasm) | mal-L [extraorganism] <-> mal-L [periplasm] | several | - | - | -
MAN6Ptex: Mannose 6-phosphate transport via diffusion (extracellular to periplasm) | D-Mannose 6-phosphate [extraorganism] <-> D-Mannose 6-phosphate [periplasm] | several | - | - | -
MANGLYCtex: 2-O-alpha-mannosyl-D-glycerate transport via diffusion (extracellular to periplasm) | 2(alpha-D-Mannosyl)-D-glycerate [extraorganism] <-> 2(alpha-D-Mannosyl)-D-glycerate [periplasm] | several | - | - | -
MELIBtex: Melibiose transport via diffusion (extracellular to periplasm) | Melibiose C12H22O11 [extraorganism] <-> Melibiose C12H22O11 [periplasm] | several | - | - | -
METDtex: D-methionine transport via diffusion (extracellular to periplasm) | met-D [extraorganism] <-> met-D [periplasm] | several | - | - | -
METSOX1tex: L-methionine S-oxide diffusion (extracellular) | metsox-S-L [extraorganism] <-> metsox-S-L [periplasm] | several | - | - | -
METtex: L-methionine transport via diffusion (extracellular to periplasm) | met-L [extraorganism] <-> met-L [periplasm] | several | - | - | -
MG2tex: Magnesium (Mg+2) transport via diffusion (extracellular to periplasm) | Magnesium [extraorganism] <-> Magnesium [periplasm] | several | - | - | -
MINCYCtex: Minocycline transport via diffusion (extracellular to periplasm) | Minocycline [extraorganism] <-> Minocycline [periplasm] | several | - | - | -
MMETtex: S-methyl-L-methionine transport via diffusion (extracellular to periplasm) | S-Methyl-L-methionine [extraorganism] <-> S-Methyl-L-methionine [periplasm] | several | - | - | -
MNLtex: Mannitol transport via diffusion (extracellular to periplasm) | D-Mannitol [extraorganism] <-> D-Mannitol [periplasm] | several | - | - | -
MNtex: Manganese (Mn+2) transport via diffusion (extracellular to periplasm) | Manganese [extraorganism] <-> Manganese [periplasm] | several | - | - | -
MOBDtex: Molybdate transport via diffusion (extracellular to periplasm) | Molybdate [extraorganism] <-> Molybdate [periplasm] | several | - | - | -
N2Otex: Nitrious oxide transport via diffusion (extracellular to periplasm) | Nitrous oxide [extraorganism] <-> Nitrous oxide [periplasm] | several | - | - | -
NACtex: Nicotinic acid transport via diffusion (extracellular to periplasm) | Nicotinate [extraorganism] <-> Nicotinate [periplasm] | several | - | - | -
NAtex: Sodium transport via diffusion (extracellular to periplasm) | Sodium [extraorganism] <-> Sodium [periplasm] | several | - | - | -
NMNtex: NMN transport via diffusion (extracellular to periplasm) | NMN C11H14N2O8P [extraorganism] <-> NMN C11H14N2O8P [periplasm] | several | - | - | -
NO2tex: Nitrite transport via diffusion (extracellular to periplasm) | Nitrite [extraorganism] <-> Nitrite [periplasm] | several | - | - | -
NO3tex: Nitrate transport via diffusion (extracellular to periplasm) | Nitrate [extraorganism] <-> Nitrate [periplasm] | several | - | - | -
O2Stex: Superoxide anion transport via diffusion (extracellular to periplasm) | Superoxide anion [extraorganism] <-> Superoxide anion [periplasm] | several | - | - | -
O2tex: Oxygen transport via diffusion (extracellular to periplasm) | O2 [extraorganism] <-> O2 [periplasm] | several | - | - | -
OCTAtex: Octanoate transport via diffusion (extracellular to periplasm) | Octanoate (n-C8:0) [extraorganism] <-> Octanoate (n-C8:0) [periplasm] | several | - | - | -
PEAMNtex: Phenethylamine transport via diffusion (extracellular to periplasm) | Phenethylamine [extraorganism] <-> Phenethylamine [periplasm] | several | - | - | -
PHEtex: L-phenylalanine transport via diffusion (extracellular to periplasm) | phe-L [extraorganism] <-> phe-L [periplasm] | several | - | - | -
PItex: Phosphate transport via diffusion (extracellular to periplasm) | Phosphate [extraorganism] <-> Phosphate [periplasm] | several | - | - | -
PNTOtex: Pantothenate transport via diffusion (extracellular to periplasm) | (R)-Pantothenate [extraorganism] <-> (R)-Pantothenate [periplasm] | several | - | - | -
PPALtex: Propanal transport via diffusion (extracellular to periplasm) | Propanal [extraorganism] <-> Propanal [periplasm] | several | - | - | -
PPTtex: Phosphonate transport via diffusion (extracellular to periplasm) | Phosphonate [extraorganism] <-> Phosphonate [periplasm] | several | - | - | -
PROGLYtex: L-Prolinylglycine transport via diffusion (extracellular to periplasm) | L-Prolinylglycine [extraorganism] <-> L-Prolinylglycine [periplasm] | several | - | - | -
PSCLYStex: Psicoselysine transporter via diffusion (extracellular) | Psicoselysine [extraorganism] <-> Psicoselysine [periplasm] | several | - | - | -
PSERtex: Phospho-L-serine transport via diffusion (extracellular to periplasm) | pser-L [extraorganism] <-> pser-L [periplasm] | several | - | - | -
PYDXtex: Pyridoxal transport via diffusion (extracellular) | Pyridoxal [extraorganism] <-> Pyridoxal [periplasm] | several | - | - | -
QUIN2tex: Quinate transport via diffusion (extracellular to periplasm) | Quinate [extraorganism] <-> Quinate [periplasm] | several | - | - | -
R5Ptex: Ribose 5-phosphate transport via diffusion (extracellular to periplasm) | Alpha-D-Ribose 5-phosphate [extraorganism] <-> Alpha-D-Ribose 5-phosphate [periplasm] | several | - | - | -
RMNtex: L-rhamnose transport via diffusion (extracellular to periplasm) | L-Rhamnose [extraorganism] <-> L-Rhamnose [periplasm] | several | - | - | -
SBTtex: D-sorbitol transport via diffusion (extracellular to periplasm) | sbt-D [extraorganism] <-> sbt-D [periplasm] | several | - | - | -
SKMtex: Shikimate transport via diffusion (extracellular to periplasm) | Shikimate [extraorganism] <-> Shikimate [periplasm] | several | - | - | -
SLNTtex: Selenite transport via diffusion (extracellular to periplasm) | Selenite [extraorganism] <-> Selenite [periplasm] | several | - | - | -
SO4tex: Sulfate transport via diffusion (extracellular to periplasm) | Sulfate [extraorganism] <-> Sulfate [periplasm] | several | - | - | -
SPMDtex: Spermidine transport via diffusion (extracellular to periplasm) | Spermidine [extraorganism] <-> Spermidine [periplasm] | several | - | - | -
SUCCtex: Succinate transport via diffusion (extracellular to periplasm) | Succinate [extraorganism] <-> Succinate [periplasm] | several | - | - | -
SULFACtex: Sulfoaceate transport via diffusion (extracellular to periplasm) | Sulfoacetate [extraorganism] <-> Sulfoacetate [periplasm] | several | - | - | -
TARTRDtex: D-tartrate transport via diffusion (extracellular to periplasm) | tartr-D [extraorganism] <-> tartr-D [periplasm] | several | - | - | -
TARTRtex: Tartrate transport via diffusion (extracellular to periplasm) | tartr-L [extraorganism] <-> tartr-L [periplasm] | several | - | - | -
TAURtex: Taurine transport via diffusion (extracellular to periplasm) | Taurine C2H7NO3S [extraorganism] <-> Taurine C2H7NO3S [periplasm] | several | - | - | -
TCYNTtex: Thiocyanate transport via diffusion (extracellular to periplasm) | Thiocyanate [extraorganism] <-> Thiocyanate [periplasm] | several | - | - | -
THMDtex: Thymidine transport via diffusion (extracellular to periplasm) | Thymidine C10H14N2O5 [extraorganism] <-> Thymidine C10H14N2O5 [periplasm] | several | - | - | -
THMtex: Thiamine transport via diffusion (extracellular to periplasm) | Thiamin [extraorganism] <-> Thiamin [periplasm] | several | - | - | -
THYMtex: Thymine transport via diffusion (extracellular to periplasm) | Thymine C5H6N2O2 [extraorganism] <-> Thymine C5H6N2O2 [periplasm] | several | - | - | -
TMAOtex: Trimethylamine N-oxide transport via diffusion (extracellular to periplasm) | Trimethylamine N-oxide [extraorganism] <-> Trimethylamine N-oxide [periplasm] | several | - | - | -
TMAtex: Trimethylamine transport via diffusion (extracellular to periplasm) | Trimethylamine [extraorganism] <-> Trimethylamine [periplasm] | several | - | - | -
TREtex: Trehalose transport via diffusion (extracellular to periplasm) | Trehalose [extraorganism] <-> Trehalose [periplasm] | several | - | - | -
TRPtex: L-tryptophan transport via diffusion (extracellular to periplasm) | trp-L [extraorganism] <-> trp-L [periplasm] | several | - | - | -
TSULtex: Thiosulfate transport via diffusion (extracellular to periplasm) | Thiosulfate [extraorganism] <-> Thiosulfate [periplasm] | several | - | - | -
TTRCYCtex: Tetracycline transport via diffusion (extracellular to periplasm) | Tetracycline [extraorganism] <-> Tetracycline [periplasm] | several | - | - | -
TUNGStex: Tungstate transport via diffusion (extracellular to periplasm) | Tungstate [extraorganism] <-> Tungstate [periplasm] | several | - | - | -
TYRPtex: Phopho-L-tyrosine transport via diffusion (extracellular to periplasm) | Phosphotyrosine [extraorganism] <-> Phosphotyrosine [periplasm] | several | - | - | -
TYRtex: L-tyrosine transport via diffusion (extracellular to periplasm) | tyr-L [extraorganism] <-> tyr-L [periplasm] | several | - | - | -
UACGAMtex: UDP-N-acetyl-D-glucosamine transport via diffusion (extracellular to periplasm) | UDP-N-acetyl-D-glucosamine [extraorganism] <-> UDP-N-acetyl-D-glucosamine [periplasm] | several | - | - | -
UDPACGALtex: UDP-N-acetyl-D-galactosamine transport via diffusion (extracellular to periplasm) | UDP-N-acetyl-D-galactosamine [extraorganism] <-> UDP-N-acetyl-D-galactosamine [periplasm] | several | - | - | -
UDPGALtex: UDPgalactose transport via diffusion (extracellular to periplasm) | UDPgalactose [extraorganism] <-> UDPgalactose [periplasm] | several | - | - | -
UDPGtex: UDPglucose transport via diffusion (extracellular to periplasm) | UDPglucose [extraorganism] <-> UDPglucose [periplasm] | several | - | - | -
URAtex: Uracil transport via diffusion (extracellular to periplasm) | Uracil [extraorganism] <-> Uracil [periplasm] | several | - | - | -
VALtex: L-valine transport via diffusion (extracellular to periplasm) | val-L [extraorganism] <-> val-L [periplasm] | several | - | - | -
XMPtex: XMP transport via diffusion (extracellular to periplasm) | Xanthosine 5'-phosphate [extraorganism] <-> Xanthosine 5'-phosphate [periplasm] | several | - | - | -
XYLUtex: L-xylulose transport via diffusion (extracellular to periplasm) | xylu-L [extraorganism] <-> xylu-L [periplasm] | several | - | - | -
XYLtex: D-xylose transport via diffusion (extracellular to periplasm) | xyl-D [extraorganism] <-> xyl-D [periplasm] | several | - | - | -